Path2Models BMID000000142198: Ether lipid metabolism
Organism: Campylobacter jejuni subsp. jejuni serotype HS21 (strain M1 / 99/308)
4 reactions and 1 gene.
The model assigns no subsystems; reactions are grouped by the KEGG pathway of their KEGG reaction, so a group may be only a fragment of its pathway. Arrows are two-way because the pipeline did not curate directions.

- 1-alkyl-sn-glycero-3-phosphocholine + fatty acid anion <-> 2-acyl-1-alkyl-sn-glycero-3-phosphocholine + H2O in the intracellular. Plasmanylcholine 2-acylhydrolase (EC 3.1.1.4), encoded by CJM1_1309. KEGG R07387.
- 1-alkyl-sn-glycero-3-phosphocholine + acyl-CoA <-> CoA + 2-acyl-1-alkyl-sn-glycero-3-phosphocholine in the intracellular. Acyl-CoA:1-alkyl-sn-glycero-3-phosphocholine O-acyltransferase (EC 2.3.1.23, 2.3.1.63), encoded by CJM1_1309. KEGG R03438.
- 1-(alk-1-enyl)-sn-glycero-3-phosphoethanolamine + fatty acid anion <-> 1-(alk-1-enyl)-2-acyl-sn-glycero-3-phosphoethanolamine + H2O in the intracellular. Plasmenylethanolamine 2-acylhydrolase (EC 3.1.1.4), encoded by CJM1_1309. KEGG R07379.
- CoA + 1-(alk-1-enyl)-2-acyl-sn-glycero-3-phosphoethanolamine <-> acyl-CoA + 1-(alk-1-enyl)-sn-glycero-3-phosphoethanolamine in the intracellular. Acyl-CoA:1-alkenylglycerophosphoethanolamine O-acyltransferase (EC 2.3.1.121), encoded by CJM1_1309. KEGG R04413.